One subsystem of Path2Models BMID000000142052, a genome-scale metabolic model of Oscillatoria acuminata PCC 6304: 2 reactions and 2 genes.
The model assigns no subsystems; reactions are grouped by the KEGG pathway of their KEGG reaction, so a group may be only a fragment of its pathway. Arrows are two-way because the pipeline did not curate directions.

- H2O + penicillin <=> 6-aminopenicillanic acid zwitterion + fatty acid anion in the intracellular. Penicillin amidohydrolase (EC 3.5.1.11), encoded by Oscil6304_4245.
- isopenicillin N(1-) <=> penicillin N(1-) in the intracellular. R04147 (EC 5.1.1.17), encoded by Oscil6304_1893.

Genes: Oscil6304_4245, Oscil6304_1893

Subsystem: Penicillin and cephalosporin biosynthesis